One subsystem of Pseudomonas_aeruginosa_H47921_SEED_model (liaochen1988/Source_code_for_Pseudomonas_Metabolomics_Paper), a genome-scale metabolic model of Pseudomonas aeruginosa: 4 reactions and 4 genes.
The model file names no subsystems; reactions are grouped by the subsystem or pathway that their identifiers have in BiGG, VMH, KEGG or MetaCyc, so a group may be only a fragment of its pathway.

1. Biotinyl-5'-AMP:apo-[carboxylase] ligase (AMP-forming), EC 6.3.4.10, 6.3.4.11, 6.3.4.15
   Biotinyl-5-AMP + Apo-[carboxylase] <=> AMP + H+ + Holo-[carboxylase]  (cytosol_0)
   Genes: fig|287.6621.peg.3255 or fig|287.6621.peg.597

2. Biotin:CoA ligase (AMP-forming), EC 6.2.1.11, 6.3.4.10, 6.3.4.11
   PPi + Biotinyl-5-AMP => ATP + BIOT  (cytosol_0)
   Genes: fig|287.6621.peg.597 or fig|287.6621.peg.3255

3. 6 Carboxyhexanoyl CoA L alanine C carboxyhexanoyltransferase decarboxylating, EC 2.3.1.47
   L-Alanine + H+ + Pimeloyl-CoA => CoA + CO2 + 8-Amino-7-oxononanoate  (cytosol_0)
   Genes: fig|287.6621.peg.605

4. S-Adenosyl-L-methionine:8-amino-7-oxononanoate aminotransferase, EC 2.6.1.62
   S-Adenosyl-L-methionine + 8-Amino-7-oxononanoate <=> 7-8-Diaminononanoate + S-Adenosyl-4-methylthio-2-oxobutanoate  (cytosol_0)
   Genes: fig|287.6621.peg.516

Genes: fig|287.6621.peg.3255, fig|287.6621.peg.597, fig|287.6621.peg.516, fig|287.6621.peg.605

Subsystem: Biotin metabolism